Exchange and demand reactions in Pseudomonas putida KT2440
Subsystem of m9-EX_glc_e7.44-EX_h2o2_e0.5-oxidative_stress_7minContext_Model (extrevaro/e-merlin), a genome-scale metabolic model of Pseudomonas putida KT2440. It holds 23 reactions.

Boundary reactions, extracellular space, both ways: Calcium; Cob(I)alamin; Chloride; CO2; Co2+; Copper; Fe2+; Iron (Fe3+); D-Glucose; H2O; H+; Potassium; Magnesium; Manganese; Molybdate; Sodium; Ammonium; Nickel; Phosphate; Sulfate; Zinc.

Boundary reactions, extracellular space, enters the system: O2.

Boundary reactions, extracellular space, leaves the system: Acetate.